Sulfur metabolism in Saccharomyces cerevisiae S288C
Subsystem of The Consensus Genome-Scale Metabolic Model of Yeast (hongzhonglu/digital_cell_course), a genome-scale metabolic model of Saccharomyces cerevisiae S288C. It holds 13 reactions and 12 genes.

1. thiosulfate:cyanide sulfurtranserase, EC 2.8.1.1, 2.8.1.-
   hydrogen cyanide + thiosulfate ⇌ 2 H+ + sulphite + thiocyanate  (mitochondrion)
   Genes: TUM1 [YOR251C] or RDL1 [YOR285W] or RDL2 [YOR286W]
   KEGG R01931; MetaNetX MNXR138187
   Note: added after new annotation (PR #142) | MetaNetX ID curated (PR #220) | model.S(606,3687) curated (PR #222)

2. hypotaurine:NAD+ oxidoreductase, EC 1.8.1.3
   H2O + NAD + hypotaurine → H+ + NADH + taurine  (cytoplasm)
   KEGG R01681; MetaNetX MNXR107116
   Note: added after the Biolog update (PR #149); rhea:17385;cysteamine S-phosphate_P Source

3. FMNH2-dependent alkanesulfonate monooxygenase, EC 1.14.14.5
   FMNH2 + oxygen + 2-hydroxyethane-1-sulfonate → FMN + glycolaldehyde + 2 H+ + H2O + sulphite  (cytoplasm)
   MetaNetX MNXR99485
   Note: added after the Biolog update (PR #149); rhea:29715;2-hydroxyethane-1-sulfonate_S Source | model.S(601,3793) curated (PR #222)

4. sulfite reductase (NADPH2), EC 1.8.1.2
   4 H+ + 3 NADPH + sulphite → 3 H2O + hydrogen sulfide + 3 NADP(+)  (cytoplasm)
   Genes: MET10 [YFR030W] and MET5 [YJR137C]
   KEGG R00858; MetaNetX MNXR104650
   Note: model.S(601,786) curated (PR #222)

5. Hydrogen sulfide oxidation
   hydrogen sulfide + 2 oxygen → H+ + sulphate  (cytoplasm)
   Note: added after the Biolog update (PR #149); general sulfur metabolism_S Source

6. sulfate adenylyltransferase, EC 2.7.7.4
   ATP + H+ + sulphate → 5'-adenylyl sulfate + diphosphate  (cytoplasm)
   Genes: MET3 [YJR010W]
   Evidence: PMID 197388
   KEGG R00529; MetaNetX MNXR104240

7. adenylyl-sulfate kinase, EC 2.7.1.25
   5'-adenylyl sulfate + ATP → 3'-phospho-5'-adenylyl sulfate + ADP + H+  (cytoplasm)
   Genes: MET14 [YKL001C]
   Evidence: PMID 1654509
   KEGG R00509; MetaNetX MNXR95159

8. phosphoadenylyl-sulfate reductase (thioredoxin), EC 1.8.4.8
   3'-phospho-5'-adenylyl sulfate + TRX1 → adenosine 3',5'-bismonophosphate + H+ + sulphite + TRX1 disulphide  (cytoplasm)
   Genes: (TRX2 [YGR209C] and MET16 [YPR167C]) or (TRX1 [YLR043C] and MET16 [YPR167C])
   Evidence: PMID 2203779
   MetaNetX MNXR137297
   Note: model.S(601,680) curated (PR #222)

9. 3',5'-bisphosphate nucleotidase, EC 3.1.3.7
   adenosine 3',5'-bismonophosphate + H2O → AMP + phosphate  (cytoplasm)
   Genes: MET22 [YOL064C]
   Evidence: PMID 7809627
   KEGG R00188; MetaNetX MNXR96321

10. 3-mercaptopyruvate sulfurtransferase, EC 2.8.1.2
   TRX1 + 3-mercaptopyruvate ⇌ hydrogen sulfide + pyruvate + TRX1 disulphide  (cytoplasm)
   Genes: TUM1 [YOR251C]
   KEGG R03105
   Note: Sulfur volatiles curation (PR #296)

11. sulfate adenylyltransferase (ADP), EC 2.7.7.5, 2.7.7.53
   ADP + H+ + sulphate → 5'-adenylyl sulfate + phosphate  (cytoplasm)
   Genes: APA1 [YCL050C]
   Evidence: PMID 2556364
   KEGG R00530; MetaNetX MNXR104444

12. trithionate thiosulfohydrolase, EC 3.12.1.1
   H2O + trithionate ⇌ sulphate + thiosulfate  (cytoplasm)
   KEGG R01930
   Note: Sulfur volatiles curation (PR #296)

13. L-cysteine:2-oxoglutarate aminotransferase, EC 2.6.1.1
   2-oxoglutarate + L-cysteine ⇌ L-glutamate + 3-mercaptopyruvate  (cytoplasm)
   KEGG R00896
   Note: Sulfur volatiles curation (PR #296)

Genes: MET22, MET14, TRX2, MET16, TRX1, MET3, APA1, MET10, MET5, TUM1, RDL1, RDL2